Chlorocyclohexane and chlorobenzene degradation in Campylobacter jejuni subsp. jejuni M129
Subsystem of 1349827.3 (emmamglass/reconstructor), a genome-scale metabolic model of Campylobacter jejuni subsp. jejuni M129. It holds 5 reactions and 1 gene.
The model file names no subsystems; reactions are grouped by the subsystem or pathway that their identifiers have in BiGG, VMH, KEGG or MetaCyc, so a group may be only a fragment of its pathway.
Identifiers like xba:C7S18_18470 are KEGG genes, often of other species, which seem to stand in for this genome's matching genes.

1. 4-carboxymethylenebut-2-en-4-olide lactonohydrolase, EC 3.1.1.45
   trans-4-Carboxymethylenebut-2-en-4-olide + H2O <=> Maleylacetate + H+  (cytosol)
   Genes: xba:C7S18_18470

2. 4-Carboxymethylenebut-2-en-4-olide lactonohydrolase, EC 3.1.1.45
   4-Carboxymethylenebut-2-en-4-olide + H2O <=> H+ + Maleylacetate  (cytosol)
   Genes: xba:C7S18_18470

3. 4-carboxymethylenebut-2-en-4-olide lactonohydrolase, EC 3.1.1.45
   2,5-Dichloro-carboxymethylenebut-2-en-4-olide + H2O => 2,5-Dichloro-4-oxohex-2-enedioate + H+  (cytosol)
   Genes: xba:C7S18_18470

4. 2,3,5-trichlorodienelactone lactonohydrolase, EC 3.1.1.45
   2,3,5-Trichlorodienelactone + H2O => 2,3,5-Trichloromaleylacetate + H+  (cytosol)
   Genes: xba:C7S18_18470

5. Protoanemonin lactonohydrolase, EC 3.1.1.45
   Protoanemonin + H2O <=> cis-Acetylacrylate + H+  (cytosol)
   Genes: xba:C7S18_18470